One subsystem of 293387.0 (lanl/friendlyNets), a genome-scale metabolic model of Bacillus altitudinis: 4 reactions and 4 genes.
The model file names no subsystems; reactions are grouped by the subsystem or pathway that their identifiers have in BiGG, VMH, KEGG or MetaCyc, so a group may be only a fragment of its pathway.

reaction | equation | compartment | EC | gene rule | PMID
1,4-dihydroxy-2-naphthoate octaprenyltransferase | 1-4-Dihydroxy-2-naphthoate + Farnesylfarnesylgeraniol → 2-Demethylmenaquinol 8 + CO2 + PPi | cytosol | 2.5.1.74 | WP_116307309.1 | -
S-adenosylmethione:2-demthylmenaquinole methyltransferase (menaquinone 8) | S-Adenosyl-L-methionine + 2-Demethylmenaquinol 8 ⇌ S-Adenosyl-homocysteine + H+ + Menaquinol 8 | cytosol | 2.1.1.163 | ID12_RS14985 | -
GTP 7,8-8,9-dihydrolase | H2O + GTP → Formate + H+ + 7,8-Dihydroneopterin 3'-triphosphate | cytosol | 3.5.4.16 | folE or WP_270109058.1 | -
5-demethylubiquinone-8 methyltransferase | S-Adenosyl-L-methionine + 2-Octaprenyl-3-methyl-5-hydroxy-6-methoxy-1,4-benzoquinone → S-Adenosyl-homocysteine + H+ + Ubiquinol-8 | cytosol | 2.1.1.64 | - | -

Subsystem: superpathway of chorismate metabolism